# Biosynthesis of secondary metabolites - Alexandromys fortis (reed vole) (part 2 of 3)
KEGG pathway mfot01110
Organism: Alexandromys fortis (reed vole) (Eukaryotes > Animals > Mammals > Rodents)
The steps and any description are KEGG's general ones. This genome's genes are matched to them by orthology.

## Further reactions
Oxaloacetate <=> Phosphoenolpyruvate. GTP + Oxaloacetate <=> GDP + Phosphoenolpyruvate + CO2 (R00431, EC 4.1.1.32). Catalysed by phosphoenolpyruvate carboxykinase (GTP): Pck2 (126490883), Pck1 (126508028).
Oxaloacetate <=> Phosphoenolpyruvate. ITP + Oxaloacetate <=> IDP + Phosphoenolpyruvate + CO2 (R00726, EC 4.1.1.32). Catalysed by phosphoenolpyruvate carboxykinase (GTP): Pck2, Pck1.
Sinapyl alcohol <=> Syringyl lignin (R03919, EC 1.11.1.7). Catalysed by peroxiredoxin 6: Prdx6 (126493625).
3,4-Dihydroxy-L-phenylalanine <=> Dopamine. 3,4-Dihydroxy-L-phenylalanine <=> Dopamine + CO2 (R02080, EC 4.1.1.28). Catalysed by aromatic-L-amino-acid/L-tryptophan decarboxylase: Ddc.
Dopamine <=> 3,4-Dihydroxyphenylacetaldehyde. Dopamine + H2O + Oxygen <=> 3,4-Dihydroxyphenylacetaldehyde + Ammonia + Hydrogen peroxide (R04300, EC 1.4.3.21, 1.4.3.4). Catalysed by monoamine oxidase: Maoa (126512830), Maob (126512832); primary-amine oxidase: Aoc3 (126510113), Aoc2 (126510114).
L-Tyrosine <=> 3-(4-Hydroxyphenyl)pyruvate. L-Tyrosine + H2O + Oxygen <=> 3-(4-Hydroxyphenyl)pyruvate + Ammonia + Hydrogen peroxide (R00729, EC 1.4.3.2). Catalysed by L-amino-acid oxidase: Il4i1 (126488192), 126492502, 126494328, 126513079.
L-Tyrosine <=> 3,4-Dihydroxy-L-phenylalanine. L-Tyrosine + Oxygen <=> 3,4-Dihydroxy-L-phenylalanine + H2O (R00731, EC 1.14.18.1). Catalysed by tyrosinase: Tyr (126491512).
L-Tyrosine <=> 3-(4-Hydroxyphenyl)pyruvate. L-Tyrosine + 2-Oxoglutarate <=> 3-(4-Hydroxyphenyl)pyruvate + L-Glutamate (R00734, EC 2.6.1.1, 2.6.1.5). Catalysed by tyrosine aminotransferase: Tat; aspartate aminotransferase, cytoplasmic: Got1l1, Got1; aspartate aminotransferase, mitochondrial: Got2.
L-Tyrosine <=> Tyramine. L-Tyrosine <=> Tyramine + CO2 (R00736, EC 4.1.1.28). Catalysed by aromatic-L-amino-acid/L-tryptophan decarboxylase: Ddc.
Tyramine <=> Dopamine. Tyramine + Oxygen + NADH + H+ <=> Dopamine + NAD+ + H2O (R02383, EC 1.14.18.1). Catalysed by tyrosinase: Tyr.
L-Tyrosine <=> 3,4-Dihydroxy-L-phenylalanine. L-Tyrosine + Tetrahydrobiopterin + Oxygen <=> 3,4-Dihydroxy-L-phenylalanine + 4a-Hydroxytetrahydrobiopterin (R07212, EC 1.14.16.2). Catalysed by tyrosine 3-monooxygenase: Th (126498125).
Coniferyl alcohol <=> Guaiacyl lignin (R02596, EC 1.11.1.7). Catalysed by peroxiredoxin 6: Prdx6.
4-Coumaryl alcohol <=> p-Hydroxyphenyl lignin (R04007, EC 1.11.1.7). Catalysed by peroxiredoxin 6: Prdx6.
Dimethylallyl diphosphate <=> tRNA containing 6-isopentenyladenosine. Dimethylallyl diphosphate + tRNA adenine <=> Diphosphate + tRNA containing 6-isopentenyladenosine (R01122, EC 2.5.1.75). Catalysed by tRNA dimethylallyltransferase: Trit1 (126513149).
Menaquinone <=> Menaquinol. Menaquinone + H+ + NADH <=> Menaquinol + NAD+ (R02964, EC 1.6.5.2). Catalysed by NAD(P)H dehydrogenase (quinone): Nqo1 (126502838), 126505058.
Menaquinol <=> 2,3-Epoxymenaquinone. 2,3-Epoxymenaquinone + Gla protein + H2O <=> Menaquinol + Gla protein precursor + CO2 + Oxygen (R09991, EC 4.1.1.90). Catalysed by vitamin K-dependent gamma-carboxylase: Ggcx (126495260).
Menaquinone <=> 2,3-Epoxymenaquinone. 2,3-Epoxymenaquinone + Dithiothreitol <=> Menaquinone + Oxidized dithiothreitol + H2O (R09992, EC 1.17.4.4). Catalysed by vitamin-K-epoxide reductase (warfarin-sensitive): Vkorc1l1 (126504211), Vkorc1 (126515876).
Phylloquinol <=> Phylloquinone. Phylloquinone + NADH + H+ <=> Phylloquinol + NAD+ (R03816, EC 1.6.5.2). Catalysed by NAD(P)H dehydrogenase (quinone): Nqo1, 126505058.
Phylloquinone <=> Vitamin K1 epoxide. Phylloquinone + Oxidized dithiothreitol + H2O <=> Vitamin K1 epoxide + Dithiothreitol (R03511, EC 1.17.4.4). Catalysed by vitamin-K-epoxide reductase (warfarin-sensitive): Vkorc1l1, Vkorc1.
Phylloquinol <=> Vitamin K1 epoxide. Gla protein + Vitamin K1 epoxide + H2O <=> Gla protein precursor + Phylloquinol + CO2 + Oxygen (R05144, EC 4.1.1.90). Catalysed by vitamin K-dependent gamma-carboxylase: Ggcx.
L-Histidine <=> Histamine. L-Histidine <=> Histamine + CO2 (R01167, EC 4.1.1.22). Catalysed by histidine decarboxylase: Hdc (126496846).
2-Oxoglutarate <=> Succinyl-CoA. 2-Oxoglutarate + CoA + NAD+ <=> Succinyl-CoA + CO2 + NADH + H+ (R08549, EC 1.2.1.105). Catalysed by 2-oxoglutarate dehydrogenase E1 component: Ogdhl (126500584), Ogdh (126500746); dihydrolipoyl dehydrogenase: Dld; 2-oxoglutarate dehydrogenase E2 component (dihydrolipoamide succinyltransferase): Dlst (126515157).
L-Glutamate <=> L-Glutamyl 5-phosphate. ATP + L-Glutamate <=> ADP + L-Glutamyl 5-phosphate (R00239, EC 2.7.2.11). Catalysed by delta-1-pyrroline-5-carboxylate synthetase: Aldh18a1 (126505474).
L-Glutamate <=> N-Acetyl-L-glutamate. Acetyl-CoA + L-Glutamate <=> CoA + N-Acetyl-L-glutamate (R00259, EC 2.3.1.1). Catalysed by N-acetylglutamate synthase: Nags (126510121).
Uroporphyrinogen I <=> Coproporphyrinogen I. Uroporphyrinogen I <=> Coproporphyrinogen I + 4 CO2 (R04972, EC 4.1.1.37). Catalysed by uroporphyrinogen decarboxylase: Urod.
Coproporphyrinogen III <=> Coproporphyrin III. Coproporphyrinogen III + 3 Oxygen <=> Coproporphyrin III + 3 Hydrogen peroxide (R04178, EC 1.3.3.15). Catalysed by protoporphyrinogen/coproporphyrinogen III oxidase: Ppox.
Heme <=> Biliverdin. Heme + 3 [Reduced NADPH---hemoprotein reductase] + 3 Oxygen <=> Biliverdin + CO + Fe2+ + 3 [Oxidized NADPH---hemoprotein reductase] + 3 H2O (R00311, EC 1.14.14.18). Catalysed by heme oxygenase 1: Hmox1 (126489141); heme oxygenase 2: Hmox2 (126493168).
Heme <=> Heme O. Heme + H2O + trans,trans-Farnesyl diphosphate <=> Heme O + Diphosphate (R07411, EC 2.5.1.141). Catalysed by heme o synthase: Cox10 (126488251).
Heme O <=> Heme A. Heme O + H2O + 2 Acceptor <=> Heme A + 2 Reduced acceptor (R07412, EC 1.17.99.9). Catalysed by heme a synthase: Cox15 (126502991).
3-Phospho-D-glycerate <=> 3-Phospho-D-glyceroyl phosphate. ATP + 3-Phospho-D-glycerate <=> ADP + 3-Phospho-D-glyceroyl phosphate (R01512, EC 2.7.2.3). Catalysed by phosphoglycerate kinase: Pgk2 (126489698), Pgk1 (126493447), 126501401, 126510762, 126510923, 126512504.
3-Phospho-D-glycerate <=> 3-Phosphonooxypyruvate. 3-Phospho-D-glycerate + NAD+ <=> 3-Phosphonooxypyruvate + NADH + H+ (R01513, EC 1.1.1.95). Catalysed by D-3-phosphoglycerate dehydrogenase / 2-oxoglutarate reductase: Phgdh (126490104).
L-Serine <=> Pyruvate. L-Serine <=> Pyruvate + Ammonia (R00220, EC 4.3.1.17, 4.3.1.19). Catalysed by L-serine/L-threonine ammonia-lyase: Sds (126511623), Sdsl (126511703).
L-Serine <=> O-Phospho-L-serine. O-Phospho-L-serine + H2O <=> L-Serine + Orthophosphate (R00582, EC 3.1.3.3). Catalysed by phosphoserine phosphatase: Psph (126504355).
O-Phospho-L-serine <=> 3-Phosphonooxypyruvate. O-Phospho-L-serine + 2-Oxoglutarate <=> 3-Phosphonooxypyruvate + L-Glutamate (R04173, EC 2.6.1.52). Catalysed by phosphoserine aminotransferase: Psat1 (126511706).
L-Serine <=> L-Cysteine. L-Serine + Hydrogen sulfide <=> L-Cysteine + H2O (R00891, EC 4.2.1.22). Catalysed by cystathionine beta-synthase: Cbs (126501106).
L-Serine <=> L-Cystathionine. L-Serine + L-Homocysteine <=> L-Cystathionine + H2O (R01290, EC 4.2.1.22). Catalysed by cystathionine beta-synthase: Cbs.
L-Cystathionine <=> L-Cysteine. L-Cystathionine + H2O <=> L-Cysteine + Ammonia + 2-Oxobutanoate (R01001, EC 4.4.1.1). Catalysed by cystathionine gamma-lyase: Cth (126506142).
L-Cystathionine <=> L-Homocysteine. L-Cystathionine + H2O <=> L-Homocysteine + Ammonia + Pyruvate (R01286, EC 4.4.1.13). Catalysed by kynurenine---oxoglutarate transaminase / cysteine-S-conjugate beta-lyase / glutamine---phenylpyruvate transaminase: Kyat1 (126509235), Kyat3 (126512424).
L-Homocysteine <=> L-Methionine. 5-Methyltetrahydrofolate + L-Homocysteine <=> Tetrahydrofolate + L-Methionine (R00946, EC 2.1.1.13). Catalysed by 5-methyltetrahydrofolate--homocysteine methyltransferase: Mtr (126501561).
2-Oxo-5-methylthiopentanoic acid <=> Homomethionine. 2-Oxo-5-methylthiopentanoic acid + L-Amino acid <=> Homomethionine + 2-Oxo acid (R08622, EC 2.6.1.-). Catalysed by branched-chain amino acid aminotransferase: Bcat2, 126500113, Bcat1.
L-Homocysteine <=> L-Methionine. Betaine + L-Homocysteine <=> N,N-Dimethylglycine + L-Methionine (R02821, EC 2.1.1.5). Catalysed by betaine-homocysteine S-methyltransferase: Bhmt (126508497).
L-Homocysteine <=> L-Methionine. S-Methyl-L-methionine + L-Homocysteine <=> 2 L-Methionine (R11063, EC 2.1.1.10). Catalysed by homocysteine S-methyltransferase: Bhmt2 (126508484).
D-Glycerate <=> 2-Phospho-D-glycerate. D-Glycerate + ATP <=> 2-Phospho-D-glycerate + ADP (R08572, EC 2.7.1.165). Catalysed by glycerate 2-kinase: Glyctk (126499889).
2-Phospho-D-glycerate <=> Phosphoenolpyruvate. 2-Phospho-D-glycerate <=> Phosphoenolpyruvate + H2O (R00658, EC 4.2.1.11). Catalysed by enolase 1/2/3: 126487171, 126489590, 126495171, 126506563, Eno1 (126508217), Eno3 (126514072), Eno2 (126514836); enolase 4: Eno4 (126505898).
2-Phospho-D-glycerate <=> 3-Phospho-D-glycerate (R01518, EC 5.4.2.11). Catalysed by 2,3-bisphosphoglycerate-dependent phosphoglycerate mutase: 126490695, 126497327, 126497977, 126500236, Pgam2 (126500929), Pgam1 (126504580); bisphosphoglycerate/phosphoglycerate mutase: Bpgm (126505296).
Ammonia <=> L-Glutamine. L-Glutamine + H2O <=> L-Glutamate + Ammonia (R00256, EC 3.5.1.2, 6.3.5.5). Catalysed by glutaminase: Gls2 (126492025), Gls (126511874); carbamoyl-phosphate synthase / aspartate carbamoyltransferase / dihydroorotase: Cad.
L-Proline <=> (S)-1-Pyrroline-5-carboxylate. L-Proline + NAD+ <=> (S)-1-Pyrroline-5-carboxylate + NADH + H+ (R01248, EC 1.5.1.2). Catalysed by pyrroline-5-carboxylate reductase: Pycr1 (126500532), Pycr2 (126502150), Pycr3 (126503555).
L-Proline <=> (S)-1-Pyrroline-5-carboxylate. L-Proline + NADP+ <=> (S)-1-Pyrroline-5-carboxylate + NADPH + H+ (R01251, EC 1.5.1.2). Catalysed by pyrroline-5-carboxylate reductase: Pycr1, Pycr2, Pycr3.
L-Proline <=> (S)-1-Pyrroline-5-carboxylate. L-Proline + Quinone <=> (S)-1-Pyrroline-5-carboxylate + Hydroquinone (R01253, EC 1.5.5.2). Catalysed by proline dehydrogenase: Prodh (126488980).
ATP + Glycerol <=> ADP + sn-Glycerol 3-phosphate (R00847, EC 2.7.1.30). Catalysed by glycerol kinase: Gk (126494488), 126506026, Gk2 (126506575).
ATP + Glycerone <=> ADP + Glycerone phosphate (R01011, EC 2.7.1.29). Catalysed by triose/dihydroxyacetone kinase / FAD-AMP lyase (cyclizing): Tkfc (126498121).
ADP <=> ATP. ATP + H2O <=> ADP + Orthophosphate (R00086, EC 3.6.1.15, 3.6.1.5, 3.6.1.-). Catalysed by adenosinetriphosphatase: Entpd2 (126509372); apyrase: Entpd3 (126501108), Entpd1 (126504867), Entpd8 (126509341); nucleoside-triphosphatase: Ntpcr (126504703).
ATP + 1-Acylglycerol <=> ADP + 1-Acyl-sn-glycerol 3-phosphate (R02757, EC 2.7.1.94). Catalysed by acylglycerol kinase: Agk (126505214).
Links 1-Acylglycerol and Glycerol. 1-Acylglycerol + H2O <=> Glycerol + Fatty acid (R01351, EC 3.1.1.23). Catalysed by acylglycerol lipase: Mgll (126515641); abhydrolase domain-containing protein 16A: Abhd16a (126494903).
Links Glycerol and D-Glyceraldehyde. Glycerol + NAD+ <=> D-Glyceraldehyde + NADH + H+ (R01036, EC 1.1.1.21). Catalysed by aldehyde reductase: 126501591, 126505199, 126505200, 126505201, 126505202, 126505294.
Links D-Glyceraldehyde and D-Glycerate. D-Glyceraldehyde + NAD+ + H2O <=> D-Glycerate + NADH + H+ (R01752, EC 1.2.1.3). Catalysed by aldehyde dehydrogenase (NAD+): Aldh1b1, Aldh2, Aldh3a2; aldehyde dehydrogenase family 9 member A1: Aldh9a1; aldehyde dehydrogenase family 7 member A1: Aldh7a1.
Links Glycerol and Triacylglycerol. Glycerol + Fatty acid <=> Triacylglycerol (R01350, EC 3.1.1.34). Catalysed by lipoprotein lipase: Lpl (126491343).
Links Triacylglycerol and 1,2-Diacyl-sn-glycerol. Triacylglycerol + H2O <=> 1,2-Diacyl-sn-glycerol + Fatty acid (R02250, EC 3.1.1.3). Catalysed by bile salt-stimulated lipase: Cel (126509273); patatin-like phospholipase domain-containing protein 3: Pnpla3 (126493369); pancreatic triacylglycerol lipase: 126504995, 126505159; pancreatic lipase-related protein 1: 126505084; pancreatic lipase-related protein 2: 126505095; gastric triacylglycerol lipase: 126512090; patatin-like phospholipase domain-containing protein 2: Pnpla2 (126498761); hepatic triacylglycerol lipase: Lipc (126490442); endothelial lipase: Lipg (126507315).
1,2-Diacyl-sn-glycerol <=> Phosphatidate. Phosphatidate + H2O <=> 1,2-Diacyl-sn-glycerol + Orthophosphate (R02239, EC 3.1.3.4). Catalysed by phospholipid phosphatase: Plpp2 (126489235), Plpp3 (126498031), Plpp1 (126507993); phosphatidate phosphatase LPIN: Lpin1 (126501257), Lpin3 (126507066), Lpin2 (126516050); diacylglycerol diphosphate phosphatase / phosphatidate phosphatase: Plpp5 (126504442), Plpp4 (126515958).
Phosphatidylserine <=> Phosphatidylethanolamine. Phosphatidylserine <=> Phosphatidylethanolamine + CO2 (R02055, EC 4.1.1.65). Catalysed by phosphatidylserine decarboxylase: Pisd (126500953).
Phosphatidylethanolamine <=> Phosphatidate. Phosphatidylethanolamine + H2O <=> Ethanolamine + Phosphatidate (R02051, EC 3.1.4.4). Catalysed by phospholipase D1/2: Pld1 (126501433), Pld2 (126514028); phospholipase D3/4: Pld3 (126492548), Pld4 (126509139).
Phosphatidate <=> CDP-diacylglycerol. CTP + Phosphatidate <=> Diphosphate + CDP-diacylglycerol (R01799, EC 2.7.7.41). Catalysed by phosphatidate cytidylyltransferase: Cds2 (126496618), Cds1 (126509737).
Phosphatidylcholine <=> Phosphatidate. Phosphatidylcholine + H2O <=> Phosphatidate + Choline (R01310, EC 3.1.4.4). Catalysed by phospholipase D1/2: Pld1, Pld2; phospholipase D3/4: Pld3, Pld4.
Phosphatidate <=> 1-Acyl-sn-glycerol 3-phosphate. Phosphatidate + CoA <=> 1-Acyl-sn-glycerol 3-phosphate + Acyl-CoA (R02241, EC 2.3.1.51). Catalysed by lysophosphatidate acyltransferase: 126487617, Agpat1 (126495187), Agpat2 (126509267); lysocardiolipin and lysophospholipid acyltransferase: Lclat1 (126514215); lysophospholipid acyltransferase 1/2: Mboat2 (126501353), Mboat1 (126501628); lysophosphatidic acid acyltransferase / lysophosphatidylinositol acyltransferase: Agpat4 (126497720), Agpat3 (126500248); lysophosphatidiate acyltransferase: Agpat5 (126498307).
1,2-Diacyl-sn-glycerol <=> Phosphatidate. ATP + 1,2-Diacyl-sn-glycerol <=> ADP + Phosphatidate (R02240, EC 2.7.1.107). Catalysed by diacylglycerol kinase (ATP): Dgkd (126489057), Dgkz (126489751), Dgka (126491998), 126504264, Dgki (126505263), Dgkq (126509748), Dgke (126510277), Dgkb (126511536), Dgkk (126512914).
Links Triacylglycerol and 1,2-Diacyl-sn-glycerol. Triacylglycerol + CoA <=> 1,2-Diacyl-sn-glycerol + Acyl-CoA (R02251, EC 2.3.1.20). Catalysed by diacylglycerol O-acyltransferase 1: Dgat1 (126503327); diacylglycerol O-acyltransferase 2: 126489000, Dgat2 (126508923).
Phosphatidylcholine <=> (9Z,12Z,15Z)-Octadecatrienoic acid. Phosphatidylcholine + H2O <=> 1-Acyl-sn-glycero-3-phosphocholine + (9Z,12Z,15Z)-Octadecatrienoic acid (R07859, EC 3.1.1.4). Catalysed by secretory phospholipase A2: 126490690, Pla2g1b (126494304), Pla2g3 (126500971), Pla2g12b (126502271), Pla2g2f (126506753), Pla2g2c (126507761), Pla2g2d (126508280), Pla2g12a (126508436), Pla2g5 (126509287), 126509293, Pla2g2e (126509322), 126509333; phospholipase B1, membrane-associated: Plb1 (126494311); cytosolic phospholipase A2: Pla2g4c (126494649), Pla2g4d (126495156), Pla2g4b (126495559), Pla2g4e (126496837), Pla2g4f (126496849), Pla2g4a (126514185); calcium-independent phospholipase A2: Pla2g6 (126515802); HRAS-like suppressor 3: 126498664.
Phosphatidylcholine <=> (9Z,12Z,15Z)-Octadecatrienoic acid. Phosphatidylcholine + H2O <=> 2-Acyl-sn-glycero-3-phosphocholine + (9Z,12Z,15Z)-Octadecatrienoic acid (R07860, EC 3.1.1.32). Catalysed by HRAS-like suppressor 3: 126498664.
Phosphatidylethanolamine <=> 1,2-Diacyl-sn-glycerol. Phosphatidylethanolamine + H2O <=> 1,2-Diacyl-sn-glycerol + Ethanolamine phosphate (R02052, EC 3.1.4.62). Catalysed by sphingomyelin synthase / ceramide phosphoethanolamine synthase / phosphatidylethanolamine phospholipase C: Sgms2 (126504269), Sgms1 (126510848); ceramide phosphoethanolamine synthase / phosphatidylethanolamine phospholipase C: Samd8 (126491349).
Phosphatidylethanolamine <=> Phosphatidyl-N-methylethanolamine. S-Adenosyl-L-methionine + Phosphatidylethanolamine <=> S-Adenosyl-L-homocysteine + Phosphatidyl-N-methylethanolamine (R02056, EC 2.1.1.17). Catalysed by phosphatidylethanolamine/phosphatidyl-N-methylethanolamine N-methyltransferase: Pemt (126514586).
Phosphatidyl-N-methylethanolamine <=> Phosphatidyl-N-dimethylethanolamine. S-Adenosyl-L-methionine + Phosphatidyl-N-methylethanolamine <=> S-Adenosyl-L-homocysteine + Phosphatidyl-N-dimethylethanolamine (R03424, EC 2.1.1.71). Catalysed by phosphatidylethanolamine/phosphatidyl-N-methylethanolamine N-methyltransferase: Pemt.
Phosphatidyl-N-dimethylethanolamine <=> Phosphatidylcholine. S-Adenosyl-L-methionine + Phosphatidyl-N-dimethylethanolamine <=> S-Adenosyl-L-homocysteine + Phosphatidylcholine (R01320, EC 2.1.1.71). Catalysed by phosphatidylethanolamine/phosphatidyl-N-methylethanolamine N-methyltransferase: Pemt.
Phosphatidylethanolamine <=> 1,2-Diacyl-sn-glycerol. CDP-ethanolamine + 1,2-Diacyl-sn-glycerol <=> CMP + Phosphatidylethanolamine (R02057, EC 2.7.8.1). Catalysed by ethanolaminephosphotransferase: Selenoi (126492271); choline/ethanolamine phosphotransferase: Cept1 (126493852).
Phosphatidylserine <=> Phosphatidylethanolamine. Phosphatidylethanolamine + L-Serine <=> Phosphatidylserine + Ethanolamine (R07376, EC 2.7.8.29). Catalysed by phosphatidylserine synthase 2: Ptdss2 (126498278).
ADP <=> ATP. ATP + NDP <=> ADP + Nucleoside triphosphate (R00331, EC 2.7.4.6). Catalysed by nucleoside-diphosphate kinase: 126490970, 126496036, Nme4 (126496948), Nme3 (126498386), Nme6 (126499964), 126507751, 126510262, 126510264, Nme7 (126511248); adenylate/nucleoside-diphosphate kinase: 126487625.
L-Ornithine <=> L-Glutamate 5-semialdehyde. L-Ornithine + 2-Oxoglutarate <=> L-Glutamate 5-semialdehyde + L-Glutamate (R00667, EC 2.6.1.13). Catalysed by ornithine--oxo-acid transaminase: Oat (126498417).
L-Glutamate 5-semialdehyde <=> L-Glutamyl 5-phosphate. L-Glutamate 5-semialdehyde + Orthophosphate + NADP+ <=> L-Glutamyl 5-phosphate + NADPH + H+ (R03313, EC 1.2.1.41). Catalysed by delta-1-pyrroline-5-carboxylate synthetase: Aldh18a1.
L-Ornithine <=> Putrescine. L-Ornithine <=> Putrescine + CO2 (R00670, EC 4.1.1.17). Catalysed by ornithine decarboxylase: Odc1 (126501358), 126507841.
N-Methylputrescine <=> 1-Methylpyrrolinium. N-Methylputrescine + Oxygen + H+ <=> 1-Methylpyrrolinium + Hydrogen peroxide + Ammonia (R04027, EC 1.4.3.21). Catalysed by primary-amine oxidase: Aoc3, Aoc2.
S-Adenosylmethioninamine + Putrescine <=> Spermidine. S-Adenosylmethioninamine + Putrescine <=> 5'-Methylthioadenosine + Spermidine (R01920, EC 2.5.1.16). Catalysed by spermidine synthase: Srm (126508239).
sn-Glycerol 3-phosphate <=> Glycerone phosphate. sn-Glycerol 3-phosphate + NAD+ <=> Glycerone phosphate + NADH + H+ (R00842, EC 1.1.1.8). Catalysed by glycerol-3-phosphate dehydrogenase (NAD+): Gpd1 (126488758), Gpd1l (126491132).
sn-Glycerol 3-phosphate <=> Glycerone phosphate. sn-Glycerol 3-phosphate + FAD <=> Glycerone phosphate + FADH2 (R00848, EC 1.1.5.3). Catalysed by glycerol-3-phosphate dehydrogenase: Gpd2 (126488638).
sn-Glycerol 3-phosphate <=> 1-Acyl-sn-glycerol 3-phosphate. sn-Glycerol 3-phosphate + Acyl-CoA <=> 1-Acyl-sn-glycerol 3-phosphate + CoA (R00851, EC 2.3.1.15). Catalysed by glycerol-3-phosphate O-acyltransferase 1/2: Gpat2 (126496770), Gpam (126503481); glycerol-3-phosphate O-acyltransferase 3/4: Gpat4 (126504414), Gpat3 (126509734).
D-Ribulose 5-phosphate <=> D-Xylulose 5-phosphate (R01529, EC 5.1.3.1). Catalysed by ribulose-phosphate 3-epimerase: Rpe (126508866).
4-Hydroxy-3-polyprenylbenzoate <=> 3,4-Dihydroxy-5-polyprenylbenzoate. 4-Hydroxy-3-polyprenylbenzoate + 2 Reduced [2Fe-2S] ferredoxin + Oxygen + 2 H+ <=> 3,4-Dihydroxy-5-polyprenylbenzoate + 2 Oxidized [2Fe-2S] ferredoxin + H2O (R08770, EC 1.14.15.45). Catalysed by 4-hydroxy-3-polyprenylbenzoate 5-hydroxylase / 2-methoxy-6-polyprenylphenol 4-hydroxylase: Coq6 (126515132).
3,4-Dihydroxy-5-polyprenylbenzoate <=> 3-Methoxy-4-hydroxy-5-polyprenylbenzoate. 3,4-Dihydroxy-5-polyprenylbenzoate + S-Adenosyl-L-methionine <=> 3-Methoxy-4-hydroxy-5-polyprenylbenzoate + S-Adenosyl-L-homocysteine (R08771, EC 2.1.1.114). Catalysed by polyprenyldihydroxybenzoate methyltransferase / 3-demethylubiquinol 3-O-methyltransferase: Coq3 (126503426).
3-Methoxy-4-hydroxy-5-polyprenylbenzoate <=> 2-Polyprenyl-6-methoxyphenol. 3-Methoxy-4-hydroxy-5-polyprenylbenzoate <=> 2-Polyprenyl-6-methoxyphenol + CO2 (R08772, EC 4.1.1.130). Catalysed by 4-hydroxy-3-methoxy-5-polyprenylbenzoate decarboxylase: Coq4 (126509296).
2-Polyprenyl-6-methoxyphenol <=> 2-Polyprenyl-6-methoxy-1,4-benzoquinone. 2-Polyprenyl-6-methoxyphenol + Oxygen <=> 2-Polyprenyl-6-methoxy-1,4-benzoquinone + H2O (R08773, EC 1.14.13.-). Catalysed by 4-hydroxy-3-polyprenylbenzoate 5-hydroxylase / 2-methoxy-6-polyprenylphenol 4-hydroxylase: Coq6.
2-Polyprenyl-6-methoxy-1,4-benzoquinone <=> 2-Polyprenyl-3-methyl-6-methoxy-1,4-benzoquinone. 2-Polyprenyl-6-methoxy-1,4-benzoquinone + S-Adenosyl-L-methionine <=> 2-Polyprenyl-3-methyl-6-methoxy-1,4-benzoquinone + S-Adenosyl-L-homocysteine (R08774). Catalysed by 2-methoxy-6-polyprenyl-1,4-benzoquinol methylase: Coq5.
2-Polyprenyl-3-methyl-6-methoxy-1,4-benzoquinone <=> 2-Polyprenyl-3-methyl-5-hydroxy-6-methoxy-1,4-benzoquinone. 2-Polyprenyl-3-methyl-6-methoxy-1,4-benzoquinone + Reduced acceptor + Oxygen <=> 2-Polyprenyl-3-methyl-5-hydroxy-6-methoxy-1,4-benzoquinone + Acceptor + H2O (R08775, EC 1.14.13.-). Catalysed by 3-demethoxyubiquinol 3-hydroxylase: Coq7.
2-Polyprenyl-3-methyl-5-hydroxy-6-methoxy-1,4-benzoquinone <=> Ubiquinone. 2-Polyprenyl-3-methyl-5-hydroxy-6-methoxy-1,4-benzoquinone + S-Adenosyl-L-methionine <=> Ubiquinone + S-Adenosyl-L-homocysteine (R08781, EC 2.1.1.64). Catalysed by polyprenyldihydroxybenzoate methyltransferase / 3-demethylubiquinol 3-O-methyltransferase: Coq3.
2-Polyprenyl-3-methyl-6-methoxy-1,4-benzoquinone <=> 2-Polyprenyl-3-methyl-5-hydroxy-6-methoxy-1,4-benzoquinone. 2-Polyprenyl-3-methyl-6-methoxy-1,4-benzoquinone + NADH + Oxygen <=> 2-Polyprenyl-3-methyl-5-hydroxy-6-methoxy-1,4-benzoquinone + NAD+ + H2O (R13408, EC 1.14.13.253). Catalysed by 3-demethoxyubiquinone 3-hydroxylase (NADH): Coq7.
D-Fructose 6-phosphate <=> D-Fructose 1,6-bisphosphate. ATP + D-Fructose 6-phosphate <=> ADP + D-Fructose 1,6-bisphosphate (R00756, EC 2.7.1.11). Catalysed by 6-phosphofructokinase 1: Pfkm (126492462), Pfkp (126501542), Pfkl (126502807).
D-Fructose 1,6-bisphosphate <=> Glycerone phosphate + D-Glyceraldehyde 3-phosphate (R01068, EC 4.1.2.13). Catalysed by fructose-bisphosphate aldolase, class I: Aldoc (126492373), 126494490, Aldob (126509806), Aldoa (126515962).
D-Glyceraldehyde 3-phosphate <=> Glycerone phosphate (R01015, EC 5.3.1.1). Catalysed by triosephosphate isomerase (TIM): 126496159, Tpi1 (126514886).
D-Glyceraldehyde 3-phosphate <=> 3-Phospho-D-glyceroyl phosphate. D-Glyceraldehyde 3-phosphate + Orthophosphate + NAD+ <=> 3-Phospho-D-glyceroyl phosphate + NADH + H+ (R01061, EC 1.2.1.12). Catalysed by glyceraldehyde 3-phosphate dehydrogenase (phosphorylating): 126488335, 126489157, 126489392, 126491336, 126493122, 126493360, 126493612, 126496549, 126497173, 126497483, 126497898, 126498026, 126499416, 126500328, 126502728, 126503212, 126504018, 126505649, 126506093, 126506749, 126511997, 126513392, 126514421, 126514747, Gapdh (126514865); glyceraldehyde-3-phosphate dehydrogenase (phosphorylating), spermatogenic: Gapdhs (126486657).
D-Glyceraldehyde 3-phosphate + D-Fructose 6-phosphate <=> D-Erythrose 4-phosphate + D-Xylulose 5-phosphate. D-Fructose 6-phosphate + D-Glyceraldehyde 3-phosphate <=> D-Erythrose 4-phosphate + D-Xylulose 5-phosphate (R01067, EC 2.2.1.1). Catalysed by transketolase: Tkt (126511137), Tktl2 (126513724).
D-Glyceraldehyde 3-phosphate + Sedoheptulose 7-phosphate <=> D-Xylulose 5-phosphate + D-Ribose 5-phosphate. Sedoheptulose 7-phosphate + D-Glyceraldehyde 3-phosphate <=> D-Ribose 5-phosphate + D-Xylulose 5-phosphate (R01641, EC 2.2.1.1). Catalysed by transketolase: Tkt, Tktl2.
D-Ribose 5-phosphate <=> 5-Phospho-alpha-D-ribose 1-diphosphate. ATP + D-Ribose 5-phosphate <=> AMP + 5-Phospho-alpha-D-ribose 1-diphosphate (R01049, EC 2.7.6.1). Catalysed by ribose-phosphate pyrophosphokinase: Prps2 (126487953), Prps1 (126489660), 126494503, 126501855, Prps1l1 (126511528).
D-Ribose 5-phosphate <=> D-Ribulose 5-phosphate (R01056, EC 5.3.1.6). Catalysed by ribose 5-phosphate isomerase A: Rpia (126491051).
D-Glyceraldehyde 3-phosphate + Sedoheptulose 7-phosphate <=> D-Erythrose 4-phosphate + D-Fructose 6-phosphate. Sedoheptulose 7-phosphate + D-Glyceraldehyde 3-phosphate <=> D-Erythrose 4-phosphate + D-Fructose 6-phosphate (R08575, EC 2.2.1.2). Catalysed by transaldolase: Taldo1 (126498425).
D-Fructose 6-phosphate <=> D-Fructose 1,6-bisphosphate. D-Fructose 1,6-bisphosphate + H2O <=> D-Fructose 6-phosphate + Orthophosphate (R00762, EC 3.1.3.11). Catalysed by fructose-1,6-bisphosphatase I: Fbp1 (126502652), Fbp2 (126502771).
L-2-Aminoadipate <=> 2-Oxoadipate. L-2-Aminoadipate + 2-Oxoglutarate <=> 2-Oxoadipate + L-Glutamate (R01939, EC 2.6.1.39). Catalysed by kynurenine/2-aminoadipate aminotransferase: Aadat (126513441).
2-Oxoadipate <=> Glutaryl-CoA. 2-Oxoadipate + CoA + NAD+ <=> Glutaryl-CoA + CO2 + NADH + H+ (R01933, EC 1.2.1.-). Catalysed by dihydrolipoyl dehydrogenase: Dld; 2-oxoglutarate dehydrogenase E2 component (dihydrolipoamide succinyltransferase): Dlst; 2-oxoadipate dehydrogenase E1 component: Dhtkd1 (126506779).
Glutaryl-CoA <=> Crotonoyl-CoA. Glutaryl-CoA + Electron-transferring flavoprotein <=> Crotonoyl-CoA + Reduced electron-transferring flavoprotein + CO2 (R02488, EC 1.3.8.6). Catalysed by glutaryl-CoA dehydrogenase: Gcdh (126487777).
